One subsystem of 1261070.4 (emmamglass/Gardnerella_Pangenome), a genome-scale metabolic model of Gardnerella vaginalis JCP8481B: 4 reactions and 4 genes.
The model file names no subsystems; reactions are grouped by the subsystem or pathway that their identifiers have in BiGG, VMH, KEGG or MetaCyc, so a group may be only a fragment of its pathway.
Gene identifiers with a prefix, such as gva:HMPREF0424_0886, appear to be sequence matches in KEGG and can belong to other species.

1. Pyruvate Formate Lyase, EC 2.3.1.54
   CoA + Pyruvate <-> Acetyl-CoA + Formate  (cytosol)
   Genes: gva:HMPREF0424_0886

2. NTP:pyruvate O2-phosphotransferase, EC 2.7.1.40
   NTP + Pyruvate <-> NDP + Phosphoenolpyruvate + H+  (cytosol)
   Genes: gva:HMPREF0424_0607

3. Phosphoenolpyruvate Carboxylase, EC 4.1.1.31
   H2O + CO2 + Phosphoenolpyruvate <-> Phosphate + Oxaloacetate + H+  (cytosol)
   Genes: gva:HMPREF0424_0018

4. Glyoxalase Ii, EC 3.1.2.6
   (R)-S-Lactoylglutathione + H2O <-> GSH + D-Lactate + H+  (cytosol)
   Genes: hde:HDEF_2129

Subsystem: Pyruvate metabolism